SRR9220050.asm1 (Gibbons-Lab/2021_microbiome_course_data): Riboflavin metabolism
Organism: an organism or community that the file does not name
3 reactions and 7 genes.
The model file names no subsystems; reactions are grouped by the subsystem or pathway that their identifiers have in BiGG, VMH, KEGG or MetaCyc, so a group may be only a fragment of its pathway.

- FMN C17H19N4O9P + H2O => Phosphate + Riboflavin C17H20N4O6 in the cytosol. Acid phosphatase (FMN) (EC 3.1.3.102, 3.1.3.2), encoded by k141_109_46 or k141_184_33 or k141_262_15 or k141_54_90.
- GTP + 3 H2O => 2 5 Diamino 6 hydroxy 4 5 phosphoribosylamino pyrimidine + Formate + 2 H+ + Diphosphate in the cytosol. GTP cyclohydrolase II, encoded by k141_291_23 or k141_67_32.
- 2 5 Diamino 6 hydroxy 4 5 phosphoribosylamino pyrimidine + H2O + H+ => 5-Amino-6-(5'-phosphoribosylamino)uracil + Ammonium in the cytosol. Diaminohydroxyphosphoribosylaminopyrimidine deaminase, encoded by k141_172_33.